Histidine metabolism in an organism that the file does not name
Subsystem of Published model iVM679, a genome-scale metabolic model of an organism that the file does not name. It holds 7 reactions.
The model file names no subsystems; reactions are grouped by the subsystem or pathway that their identifiers have in BiGG, VMH, KEGG or MetaCyc, so a group may be only a fragment of its pathway.

1. phosphoribosylpyrophosphate synthetase, EC 2.7.6.1
   atp + r5p <=> amp + h + prpp  (cytoplasm)

2. histidinol-phosphate transaminase, EC 2.6.1.9
   glu-L + imacp => akg + hisp  (cytoplasm)

3. Nalpha-(beta-alanyl)-L-histidine hydrolase
   carn + h2o <=> ala-B + his-L  (cytoplasm)

4. L-Histidine ammonia-lyase
   his-L <=> nh3 + urcan  (cytoplasm)

5. 4,5-Dihydro-4-oxo-5-imidazolepropanoate hydro-lyase
   4izp <=> h2o + urcan  (cytoplasm)

6. 5-Formiminotetrahydrofolate:L-glutamate N-formiminotransferase
   5forthf + glu-L <=> forglu + thf  (cytoplasm)

7. 4-imidazolone-5-propanoate amidohydrolase
   4izp + h2o <=> forglu + h  (cytoplasm)